# Quorum sensing - Microbacterium sp. SGAir0570
KEGG pathway mics02024
Organism: Microbacterium sp. SGAir0570 (Prokaryotes > Bacteria > Actinomycetota > Microbacterium)
Derived from the reference map by orthology, which does not show that the pathway is active here.
Class: Cellular Processes > Cellular community - prokaryotes

Interactions and regulation (reference wiring, genes placed by orthology):
- Key: -> activation, -| inhibition, => induced expression, =| repressed expression, --- binding, -+- dissociation, ..> indirect effect, -/- lost interaction, ... state change.
- C1N74_03505 [luxS] is linked to R-THMF (relation type not given)

Genes:
- C1N74_03505: S-ribosylhomocysteine lyase [K07173; EC 4.4.1.21]
- C1N74_05750: 3-deoxy-7-phosphoheptulonate synthase class II [K01626; EC 2.5.1.54]
- C1N74_11315: chorismate-binding protein [K13063; EC 2.6.1.86]
- C1N74_00675: DNA-binding response regulator [K07667]
- C1N74_08250: glutamate decarboxylase [K01580; EC 4.1.1.15]
- C1N74_08255: amino acid:proton antiporter [K20265]
- C1N74_15145: 3-hydroxy-5-phosphonooxypentane-2,4-dione thiolase [K08321; EC 2.3.1.245]
- C1N74_01435: hypothetical protein [K02055]
- C1N74_01425: ABC transporter permease [K02053]
- C1N74_01420: ABC transporter permease [K02054]
- C1N74_01430: ABC transporter ATP-binding protein [K02052]
- C1N74_13195: amino acid ABC transporter substrate-binding protein [K01999]
- C1N74_15690: ABC transporter substrate-binding protein [K01999]
- C1N74_13170: branched-chain amino acid ABC transporter permease [K01997]
- C1N74_15685: branched-chain amino acid ABC transporter permease [K01997]
- C1N74_13175: branched-chain amino acid ABC transporter permease [K01998]
- C1N74_15680: branched-chain amino acid ABC transporter permease [K01998]
- C1N74_13180: ABC transporter ATP-binding protein [K01995]
- C1N74_15675: ABC transporter ATP-binding protein [K01995]
- C1N74_13185: ABC transporter ATP-binding protein [K01996]
- livF (C1N74_15670): ABC transporter ATP-binding protein [K01996]
- C1N74_05735: long-chain fatty acid--CoA ligase [K01897; EC 6.2.1.3]
- C1N74_07820: long-chain fatty acid--CoA ligase [K01897; EC 6.2.1.3]
- C1N74_12810: long-chain fatty acid--CoA ligase [K01897; EC 6.2.1.3]
- ribD (C1N74_12450): bifunctional diaminohydroxyphosphoribosylaminopyrimidine deaminase/5-amino-6-(5-phosphoribosylamino)uracil reductase RibD [K11752; EC 3.5.4.26, 1.1.1.193]
- C1N74_16190: hypothetical protein [K11752; EC 3.5.4.26, 1.1.1.193]
- C1N74_10475: EamA-like transporter family protein [K09936]
- C1N74_08985: ABC transporter substrate-binding protein [K15580]
- C1N74_08980: ABC transporter permease [K15581]
- C1N74_08975: ABC transporter permease [K15582]
- C1N74_08970: ABC transporter ATP-binding protein [K10823]
- C1N74_00470: peptide ABC transporter [K02035]
- C1N74_01710: ABC transporter substrate-binding protein [K02035]
- C1N74_02240: ABC transporter substrate-binding protein [K02035]
- C1N74_02470: ABC transporter substrate-binding protein [K02035]
- C1N74_02650: peptide ABC transporter substrate-binding protein [K02035]
- C1N74_09770: ABC transporter substrate-binding protein [K02035]
- C1N74_09905: ABC transporter substrate-binding protein [K02035]
- C1N74_11760: peptide ABC transporter substrate-binding protein [K02035]
- C1N74_14200: ABC transporter substrate-binding protein [K02035]
- C1N74_14845: peptide ABC transporter substrate-binding protein [K02035]
- C1N74_15205: hypothetical protein [K02035]
- C1N74_15515: ABC transporter substrate-binding protein [K02035]
- C1N74_00465: ABC transporter permease [K02033]
- C1N74_01715: ABC transporter permease [K02033]
- C1N74_02255: ABC transporter permease [K02033]
- C1N74_02475: ABC transporter permease [K02033]
- C1N74_02645: ABC transporter permease [K02033]
- C1N74_09765: ABC transporter permease [K02033]
- C1N74_09900: glutathione ABC transporter permease GsiC [K02033]
- C1N74_11765: ABC transporter permease [K02033]
- C1N74_14195: ABC transporter permease [K02033]
- C1N74_14835: ABC transporter permease [K02033]
- C1N74_15210: ABC transporter permease [K02033]
- C1N74_15510: peptide ABC transporter permease [K02033]
- C1N74_00460: peptide ABC transporter permease [K02034]
- C1N74_01720: ABC transporter permease [K02034]
- C1N74_02250: ABC transporter permease [K02034]
- C1N74_02480: ABC transporter permease [K02034]
- C1N74_02640: ABC transporter [K02031]
- C1N74_09760: ABC transporter permease [K02034]
- C1N74_09895: ABC transporter permease [K02034]
- C1N74_11770: ABC transporter permease [K02034]
- C1N74_14190: ABC transporter permease [K02034]
- C1N74_14840: peptide ABC transporter permease [K02034]
- C1N74_15215: ABC transporter permease [K02034]
- C1N74_15505: ABC transporter permease [K02034]
- C1N74_00455: ABC transporter ATP-binding protein [K02031]
- C1N74_01725: ABC transporter ATP-binding protein [K02031]
- C1N74_02245: ABC transporter ATP-binding protein [K02031]
- C1N74_02485: dipeptide/oligopeptide/nickel ABC transporter ATP-binding protein [K02031]
- C1N74_08945: ABC transporter ATP-binding protein [K02031]
- C1N74_09755: ABC transporter ATP-binding protein [K02031]
- C1N74_09890: glutathione ABC transporter ATP-binding protein [K02031]
- C1N74_11775: ABC transporter ATP-binding protein [K02031]
- C1N74_14185: ABC transporter ATP-binding protein [K02031]
- C1N74_14830: ABC transporter ATP-binding protein [K02031]
- C1N74_15220: ABC transporter ATP-binding protein [K02031]
- C1N74_15500: ABC transporter ATP-binding protein [K02031]
- C1N74_02490: ABC transporter ATP-binding protein [K02032]
- C1N74_03610: preprotein translocase YidC [K03217]
- C1N74_15960: membrane protein insertase YidC [K03217]
- C1N74_04335: preprotein translocase subunit SecE [K03073]
- C1N74_06080: preprotein translocase subunit SecG [K03075]
- C1N74_13995: preprotein translocase subunit SecY [K03076]
- C1N74_06780: preprotein translocase subunit YajC [K03210]
- C1N74_11955: preprotein translocase subunit SecA [K03070; EC 7.4.2.8]
- C1N74_07495: signal recognition particle-docking protein FtsY [K03110]
- C1N74_07525: signal recognition particle protein [K03106; EC 3.6.5.4]
- C1N74_00595: hypothetical protein [K01114; EC 3.1.4.3]
